superpathway of L-arginine, putrescine, and 4-aminobutanoate degradation in an organism or community that the file does not name
Subsystem of 2_Group2_ENRICHMENT (AuReMe/MeneVal), a genome-scale metabolic model of an organism or community that the file does not name. It holds 3 reactions and 6 genes.
The model file names no subsystems; reactions are grouped by the subsystem or pathway that their identifiers have in BiGG, VMH, KEGG or MetaCyc, so a group may be only a fragment of its pathway.

reaction | equation | compartment | EC | gene rule | PMID
Agmatinase | agmatine + H2O → putrescine + urea | cytosol | - | (c3522) or (c3816) | -
putrescine:2-oxoglutarate aminotransferase | putrescine + 2-oxoglutarate ⇌ L-glutamate + 4-aminobutanal | cytosol | - | c3828 | -
4-aminobutanal:NAD+ 1-oxidoreductase | NAD+ + 4-aminobutanal + H2O → 4-aminobutanoate + NADH + 2 H+ | cytosol | - | (c0432) or (c3208) or (c1869) | -

Genes: c3522, c3816, c0432, c3208, c1869, c3828